Isoquinoline alkaloid biosynthesis in Edwardsiella tarda (strain FL6-60)
Subsystem of Path2Models BMID000000142053, a genome-scale metabolic model of Edwardsiella tarda (strain FL6-60). It holds 2 reactions and 3 genes.
The model assigns no subsystems; reactions are grouped by the KEGG pathway of their KEGG reaction, so a group may be only a fragment of its pathway. Arrows are two-way because the pipeline did not curate directions.

1. L-tyrosine:2-oxoglutarate aminotransferase, EC 2.6.1.1, 2.6.1.5, 2.6.1.57, 2.6.1.9
   2-oxoglutarate + L-tyrosine zwitterion <-> 3-(4-hydroxyphenyl)pyruvate + L-glutamate  (intracellular)
   Genes: ETAF_0399 or ETAF_2054 or ETAF_2875

2. L-Tyrosine:oxygen oxidoreductase (deaminating), EC 1.4.3.2
   H(+) + H2O + dioxygen + L-tyrosine zwitterion <-> H(+) + NH4(+) + 3-(4-hydroxyphenyl)pyruvate + hydrogen peroxide  (intracellular)
   Genes: ETAF_0399 or ETAF_2054 or ETAF_2875

Genes: ETAF_0399, ETAF_2054, ETAF_2875